Sulfur metabolism in Dermacoccus nishinomiyaensis M25
Subsystem of EMBL GEMs Dermacoccus nishinomiyaensis M25, a genome-scale metabolic model of Dermacoccus nishinomiyaensis M25. It holds 4 reactions and 4 genes.
The model file names no subsystems; reactions are grouped by the subsystem or pathway that their identifiers have in BiGG, VMH, KEGG or MetaCyc, so a group may be only a fragment of its pathway.

reaction | equation | compartment | EC | gene rule | PMID
FMNH2 dependent monooxygenase | Reduced FMN + O2 + Taurine -> Aminoacetaldehyde + FMN + H+ + H2O + Sulfite | cytosol | - | WP_038570633.1 | -
Aminoacetaldehyde oxidation | Aminoacetaldehyde + H2O + NAD+ -> Glycine + 2 H+ + NADH | cytosol | - | WP_038566502.1 | -
MSHAMID | H2O + Bimane conjugated mycothiol (mtb) -> 1D-myo-inositol 2-deoxy-D-glucopyranoside + Acetyl-cystine-bimane | cytosol | - | mca [WP_051806090_1] | -
Mycothiol synthase | Acetyl-CoA + Cys-1D-myo-inositol 2-deoxy-D-glucopyranoside -> CoA + Mycothiol (reduced) | cytosol | - | WP_038569347.1 | -